Pentose and glucuronate interconversions in Parabacteroides sp. 426-9 (metagenomic species pangenome msp_0155)
Subsystem of Gut microbiome atlas model msp_0155, a genome-scale metabolic model of Parabacteroides sp. 426-9 (metagenomic species pangenome msp_0155). It holds 17 reactions.
The model file names no subsystems; reactions are grouped by the subsystem or pathway that their identifiers have in BiGG, VMH, KEGG or MetaCyc, so a group may be only a fragment of its pathway.

reaction | equation | compartment | EC | gene rule | PMID
rxn00211: UDPglucose:NAD+ oxidoreductase | H2O + 2 NAD + UDP-glucose => 2 NADH + 3 H+ + UDPglucuronate | cytosol | 1.1.1.22 | - | -
rxn01041: D-xylose:NAD+ 1-oxidoreductase | NAD + Xylose <=> NADH + H+ + D-Xylonolactone | cytosol | 1.1.1.175, 1.1.1.121 | - | -
rxn01042: D-xylose:NADP+ 1-oxidoreductase | NADP + Xylose <=> NADPH + H+ + D-Xylonolactone | cytosol | 1.1.1.179 | - | -
rxn01044: D-Xylose ketol-isomerase | Xylose <=> D-Lyxulose | cytosol | 5.3.1.5 | - | -
rxn01199: ATP:D-xylulose 5-phosphotransferase | ATP + D-Lyxulose => ADP + D-Xylulose5-phosphate | cytosol | 2.7.1.17 | - | -
rxn04082: L-ribulose-5-phosphate 4-epimerase | L-ribulose-5-phosphate <=> D-Xylulose5-phosphate | cytosol | 5.1.3.4 | - | -
rxn01292: L-Arabinose ketol-isomerase | L-Arabinose <=> L-Ribulose | cytosol | 5.3.1.4 | - | -
rxn01390: ATP:L-rhamnulose 1-phosphotransferase | ATP + L-Lyxulose <=> ADP + L-Xylulose 1-phosphate | cytosol | 2.7.1.5 | - | -
rxn01308: L-Xylulose 1-phosphate lactaldehyde-lyase | L-Xylulose 1-phosphate => Glycerone-phosphate + Glycolaldehyde | cytosol | 4.1.2.19 | - | -
rxn01857: D-Altronate:NAD+ 3-oxidoreductase | NAD + D-Altronate <=> NADH + H+ + D-Tagaturonate | cytosol | 1.1.1.58 | - | -
rxn01457: D-Galacturonate ketol-isomerase | D-Galacturonate <=> D-Tagaturonate | cytosol | 5.3.1.12 | - | -
rxn03043: 5-Dehydro-4-deoxy-D-glucuronate ketol-isomerase | 5-Dehydro-4-deoxy-D-glucuronate <=> 2,5-Diketo-3-deoxy-D-gluconate | cytosol | 5.3.1.17 | - | -
rxn01124: 2-Dehydro-3-deoxy-D-gluconate:NAD+ 5-oxidoreductase | NADH + H+ + 2,5-Diketo-3-deoxy-D-gluconate => NAD + 2-keto-3-deoxygluconate | cytosol | 1.1.1.125, 1.1.1.127 | - | -
rxn03885: D-mannonate hydro-lyase | D-Mannonate => H2O + 2-keto-3-deoxygluconate | cytosol | 4.2.1.8 | - | -
rxn05122 | H2O + Digalacturonate => 2 D-Galacturonate | cytosol | 3.2.1.67 | - | -
rxn06005: beta-D-Glucuronoside glucuronosohydrolase | H2O + Glucuronide => Alcohol + Glucuronate | cytosol | 3.2.1.31 | - | -
rxn01080: D-Glucuronate ketol-isomerase | Glucuronate <=> D-Fructuronate | cytosol | 5.3.1.12 | - | -